Reactions with no subsystem in Saccharomyces cerevisiae S288C (part 3 of 12)
Subsystem of iSce926_M11 (Fxe/biomodels), a genome-scale metabolic model of Saccharomyces cerevisiae S288C. It holds 2247 reactions and 715 genes.

458. acetyl-CoA C-acetyltransferase
   2 acetyl-CoA → CoA + acetoacetyl-CoA  (mitochondrion)
   Genes: ERG10 [YPL028W]

459. hydroxymethylglutaryl CoA synthase
   H2O + acetyl-CoA + acetoacetyl-CoA → H+ + CoA + 3-hydroxy-3-methylglutaryl-CoA  (mitochondrion)
   Genes: ERG13 [YML126C]

460. acetyl-Coa carboxylase
   ATP [Golgi membrane] + acetyl-CoA + bicarbonate → H+ + phosphate + ADP [Golgi membrane] + malonyl-CoA  (mitochondrion)
   Genes: HFA1 [YMR207C]

461. malonyl-CoA-ACP transacylase
   ACP1 + malonyl-CoA ⇌ CoA + carboxyacetyl-ACP  (mitochondrion)
   Genes: MCT1 [YOR221C] and ACP1 [YKL192C]

462. B-ketoacyl-ACP synthase (3-oxo-hexanoyl-ACP)
   H+ + carboxyacetyl-ACP + butanoyl-ACP → CO2 + ACP1 + 3-oxo-hexanoyl-ACP  (mitochondrion)
   Genes: CEM1 [YER061C] and ACP1 [YKL192C]

463. 3-oxoacyl-ACP reductase (3-hydroxyhexanoyl-ACP)
   H+ + NADPH + 3-oxo-hexanoyl-ACP → NADP(+) + 3-hydroxyhexanoyl-acp  (mitochondrion)
   Genes: OAR1 [YKL055C]

464. isocitrate dehydrogenase
   NADP(+) + isocitrate → CO2 + NADPH + 2-oxoglutarate  (mitochondrion)
   Genes: IDP1 [YDL066W]

465. L-erythro-4-hydroxyglutamate:2-oxoglutarate aminotransferase
   2-oxoglutarate + erythro-4-hydroxy-L-glutamic acid → L-glutamate + 4-hydroxy-2-oxoglutarate  (mitochondrion)
   Genes: AAT1 [YKL106W]

466. N-acteylglutamate synthase
   L-glutamate + acetyl-CoA → H+ + CoA + N-acetyl-L-glutamate  (mitochondrion)
   Genes: ARG7 [YMR062C] or ARG2 [YJL071W]

467. acetylglutamate kinase
   ATP [Golgi membrane] + N-acetyl-L-glutamate → ADP [Golgi membrane] + N-acetyl-L-gamma-glutamyl-phosphate  (mitochondrion)
   Genes: ARG56 [YER069W]

468. N-acetyl-g-glutamyl-phosphate reductase
   H+ + NADPH + N-acetyl-L-gamma-glutamyl-phosphate → phosphate + NADP(+) + 2-acetamido-5-oxopentanoate  (mitochondrion)
   Genes: ARG56 [YER069W]

469. ornithine transacetylase
   L-glutamate + N(2)-acetyl-L-ornithine → N-acetyl-L-glutamate + ornithine  (mitochondrion)
   Genes: ARG7 [YMR062C]

470. valine transaminase, mitochondiral
   2-oxoglutarate + L-valine ⇌ L-glutamate + 3-methyl-2-oxobutanoate  (mitochondrion)
   Genes: BAT1 [YHR208W]

471. homocitrate synthase
   H2O + acetyl-CoA + 2-oxoglutarate → H+ + CoA + homocitrate  (mitochondrion)
   Genes: LYS21 [YDL131W] or LYS20 [YDL182W]

472. 2-methylcitrate dehydratase
   homocitrate ⇌ H2O + but-1-ene-1,2,4-tricarboxylic acid  (mitochondrion)
   Genes: LYS4 [YDR234W]

473. homoacontinate hydratase
   H2O + but-1-ene-1,2,4-tricarboxylic acid ⇌ homoisocitrate  (mitochondrion)
   Genes: LYS4 [YDR234W]

474. homoisocitrate dehydrogenase
   NAD + homoisocitrate → H+ + NADH + CO2 + 2-oxoadipic acid  (mitochondrion)
   Genes: LYS12 [YIL094C]

475. 3-hydroxyacyl-thioester dehydratase (trans-hex-2-enoyl-ACP)
   3-hydroxyhexanoyl-acp ⇌ H2O + trans-hex-2-enoyl-ACP  (mitochondrion)
   Genes: HTD2 [YHR067W]

476. enoyl-ACP reductase (hexanoyl-ACP)
   H+ + NADPH + trans-hex-2-enoyl-ACP → NADP(+) + hexanoyl-ACP  (mitochondrion)
   Genes: ETR1 [YBR026C]

477. B-ketoacyl-ACP synthase (3-oxo-octanoyl-ACP)
   H+ + carboxyacetyl-ACP + hexanoyl-ACP → CO2 + ACP1 + 3-oxo-octanoyl-ACP  (mitochondrion)
   Genes: CEM1 [YER061C] and ACP1 [YKL192C]

478. 3-oxoacyl-ACP reductase (3-hydroxyoctanoyl-ACP)
   H+ + NADPH + 3-oxo-octanoyl-ACP → NADP(+) + 3-hydroxyoctanoyl-acp  (mitochondrion)
   Genes: OAR1 [YKL055C]

479. 3-hydroxyacyl-thioester dehydratase (trans-oct-2-enoyl-ACP)
   3-hydroxyoctanoyl-acp ⇌ H2O + trans-oct-2-enoyl-ACP  (mitochondrion)
   Genes: HTD2 [YHR067W]

480. enoyl-ACP reductase (octanoyl-ACP)
   H+ + NADPH + trans-oct-2-enoyl-ACP → NADP(+) + octanoyl-ACP  (mitochondrion)
   Genes: ETR1 [YBR026C]

481. acetyl-CoA hydrolase
   H2O + acetyl-CoA → H+ + CoA + acetate  (mitochondrion)
   Genes: ACH1 [YBL015W]

482. succinyl-CoA:acetate CoA transferase
   succinyl-CoA + acetate ⇌ acetyl-CoA + succinate  (mitochondrion)
   Genes: ACH1 [YBL015W]

483. citrate synthase
   H2O + acetyl-CoA + oxaloacetate → H+ + CoA + citrate  (mitochondrion)
   Genes: CIT1 [YNR001C] or CIT3 [YPR001W]

484. citrate to cis-aconitate(3-)
   citrate ⇌ H2O + cis-aconitate  (mitochondrion)
   Genes: ACO1 [YLR304C]

485. cis-aconitate(3-) to isocitrate
   H2O + cis-aconitate ⇌ isocitrate  (mitochondrion)
   Genes: ACO1 [YLR304C]

486. isocitrate dehydrogenase (NAD+)
   NAD + isocitrate → NADH + CO2 + 2-oxoglutarate  (mitochondrion)
   Genes: IDH2 [YOR136W] and IDH1 [YNL037C]

487. spontaneous cis-aconitate(3-) to trans-aconitate
   cis-aconitate ⇌ trans-aconitate  (mitochondrion)

488. glycine-cleavage complex (lipoylprotein)
   H+ + L-glycine + lipoylprotein → CO2 + S(8)-aminomethyldihydrolipoylprotein  (mitochondrion)
   Genes: GCV2 [YMR189W] and LPD1 [YFL018C] and GCV1 [YDR019C] and GCV3 [YAL044C]

489. glycine-cleavage complex (lipoylprotein)
   H+ + THF + S(8)-aminomethyldihydrolipoylprotein → 5,10-methylenetetrahydrofolate + ammonium + dihydrolipoylprotein  (mitochondrion)
   Genes: GCV2 [YMR189W] and LPD1 [YFL018C] and GCV1 [YDR019C] and GCV3 [YAL044C]

490. glycine-cleavage complex (lipoylprotein)
   NAD + dihydrolipoylprotein → H+ + NADH + lipoylprotein  (mitochondrion)
   Genes: GCV2 [YMR189W] and LPD1 [YFL018C] and GCV1 [YDR019C] and GCV3 [YAL044C]

491. tetrahydrofolate aminomethyltransferase
   H2O + 5,10-methenyl-THF → H+ + 5-formyltetrahydrofolic acid  (mitochondrion)
   Genes: GCV3 [YAL044C] and GCV1 [YDR019C] and LPD1 [YFL018C] and GCV2 [YMR189W]

492. 5-formethyltetrahydrofolate cyclo-ligase
   ATP [Golgi membrane] + 5-formyltetrahydrofolic acid → phosphate + ADP [Golgi membrane] + 5,10-methenyl-THF  (mitochondrion)
   Genes: FAU1 [YER183C]

493. dihydroxy-acid dehydratase (2,3-dihydroxy-3-methylbutanoate)
   (R)-2,3-dihydroxy-3-methylbutanoate → H2O + 3-methyl-2-oxobutanoate  (mitochondrion)
   Genes: ILV3 [YJR016C]

494. 3-hydroxyacyl-thioester dehydratase (trans-but-2-enoyl-ACP)
   3-hydroxybutanoyl-acp ⇌ H2O + trans-but-2-enoyl-ACP  (mitochondrion)
   Genes: HTD2 [YHR067W]

495. enoyl-ACP reductase (butanoyl-ACP)
   H+ + NADPH + trans-but-2-enoyl-ACP → NADP(+) + butanoyl-ACP  (mitochondrion)
   Genes: ETR1 [YBR026C]

496. dihydroxy-acid dehydratase (2,3-dihydroxy-3-methylpentanoate)
   (2R,3R)-2,3-dihydroxy-3-methylpentanoate → H2O + (S)-3-methyl-2-oxopentanoate  (mitochondrion)
   Genes: ILV3 [YJR016C]

497. 3',5'-cyclic-nucleotide phosphodiesterase
   H2O + 3',5'-cyclic dAMP → H+ + dAMP  (cytosol)
   Genes: PDE2 [YOR360C]

498. 5'-nucleotidase (dAMP)
   H2O + dAMP → phosphate + 2'-deoxyadenosine  (cytosol)

499. deoxyadenosine deaminase
   H+ + H2O + 2'-deoxyadenosine → ammonium + 2'-deoxyinosine  (cytosol)
   Genes: AAH1 [YNL141W]

500. 3',5'-cyclic-nucleotide phosphodiesterase
   H2O + 3',5'-cyclic IMP → H+ + IMP  (cytosol)
   Genes: PDE2 [YOR360C]

501. 3',5'-cyclic-nucleotide phosphodiesterase
   H2O + 3',5'-cyclic GMP → H+ + GMP [Golgi]  (cytosol)
   Genes: PDE2 [YOR360C]

502. 3',5'-cyclic-nucleotide phosphodiesterase
   H2O + 3',5'-cyclic CMP → H+ + CMP  (cytosol)
   Genes: PDE2 [YOR360C]

503. 3-hexaprenyl-4,5-dihydroxybenzoate hydroxylase
   3-hexaprenyl-4-hydroxybenzoic acid + 0.5 oxygen → 3-hexaprenyl-4,5-dihydroxybenzoic acid  (cytosol)
   Genes: YAH1 [YPL252C] or ARH1 [YDR376W]

504. 3-isopropylmalate dehydratase
   (2R,3S)-3-isopropylmalate ⇌ H2O + 2-isopropylmaleic acid  (cytosol)
   Genes: LEU1 [YGL009C]

505. 3-isopropylmalate dehydrogenase
   NAD + (2R,3S)-3-isopropylmalate → H+ + NADH + (2S)-2-isopropyl-3-oxosuccinate  (cytosol)
   Genes: LEU2 [YCL018W]

506. 2-oxo-4-methyl-3-carboxypentanoate decarboxylation
   H+ + (2S)-2-isopropyl-3-oxosuccinate → 4-methyl-2-oxopentanoate + CO2  (cytosol)
   Genes: BAT2 [YJR148W]

507. 4-hydroxy-L-threonine synthase
   H2O + 4-(phosphonooxy)-L-threonine → phosphate + 4-hydroxy-L-threonine  (cytosol)
   Genes: THR4 [YCR053W]

508. 4-hydroxybenzoate formation
   H2O + 4-hydroxybenzoyl-CoA → H+ + CoA + 4-hydroxybenzoate  (mitochondrion)

509. hydroxybenzoate octaprenyltransferase
   4-hydroxybenzoate + hexaprenyl diphosphate → diphosphate + 3-hexaprenyl-4-hydroxybenzoic acid  (mitochondrion)
   Genes: COQ2 [YNR041C]

510. 4PP-IP5 depyrophosphorylation to IP6
   H2O + 4-diphospho-1D-myo-inositol pentakisphosphate ⇌ 2 H+ + phosphate + myo-inositol hexakisphosphate  (cytosol)
   Genes: DDP1 [YOR163W] or VIP1 [YLR410W]

511. 5-diphosphoinositol-1,2,3,4,6-pentakisphosphate synthase
   H+ + myo-inositol hexakisphosphate + ATP [Golgi membrane] → ADP [Golgi membrane] + 5-diphospho-1D-myo-inositol pentakisphosphate  (cytosol)
   Genes: KCS1 [YDR017C]

512. 5-diphosphoinositol-1,2,3,4,6-pentakisphosphate diphosphohydrolase
   H2O + 5-diphospho-1D-myo-inositol pentakisphosphate → 2 H+ + phosphate + myo-inositol hexakisphosphate  (cytosol)
   Genes: DDP1 [YOR163W]

513. 6PP-IP5 depyrophosphorylation to IP6
   H2O + 6-diphospho-1D-myo-inositol pentakisphosphate ⇌ 2 H+ + phosphate + myo-inositol hexakisphosphate  (cytosol)
   Genes: DDP1 [YOR163W] or VIP1 [YLR410W]

514. 5PP-IP5 pyrophosphorylation to 4,5-PP2-IP4
   2 H+ + phosphate + 5-diphospho-1D-myo-inositol pentakisphosphate ⇌ H2O + 4,5-bis(diphospho)-1D-myo-inositol tetrakisphosphate  (cytosol)
   Genes: VIP1 [YLR410W]

515. 5PP-IP5 pyrophosphorylation to 5,6-PP2-IP4
   2 H+ + phosphate + 5-diphospho-1D-myo-inositol pentakisphosphate ⇌ H2O + 5,6-bis(diphospho)-1D-myo-inositol tetrakisphosphate  (cytosol)
   Genes: VIP1 [YLR410W]

516. diphosphoinositol-1,3,4,6-tetrakisphosphate diphosphohydrolase
   3 H2O + 5,6-bis(diphospho)-1D-myo-inositol tetrakisphosphate → 6 H+ + 3 phosphate + myo-inositol 1,3,4,5,6-pentakisphosphate  (cytosol)
   Genes: DDP1 [YOR163W]

517. diphosphoinositol-1,3,4,6-tetrakisphosphate synthase
   5 H+ + 2 phosphate + ATP [Golgi membrane] + myo-inositol 1,3,4,5,6-pentakisphosphate → 2 H2O + ADP [Golgi membrane] + 5,6-bis(diphospho)-1D-myo-inositol tetrakisphosphate  (cytosol)
   Genes: KCS1 [YDR017C]

518. 4PP-IP5 pyrophosphorylation to 4,5-PP2-IP4
   2 H+ + 4-diphospho-1D-myo-inositol pentakisphosphate + ATP [Golgi membrane] → H2O + 4,5-bis(diphospho)-1D-myo-inositol tetrakisphosphate + ADP [Golgi membrane]  (cytosol)
   Genes: KCS1 [YDR017C]

519. 5'-nucleotidase (CMP)
   H2O + CMP → phosphate + cytidine  (cytosol)
   Genes: PHM8 [YER037W] or SDT1 [YGL224C]

520. cytidine deaminase
   H+ + H2O + cytidine → ammonium + uridine  (cytosol)
   Genes: CDD1 [YLR245C]

521. cytidine kinase (GTP)
   cytidine + GTP → H+ + CMP + GDP  (cytosol)
   Genes: URK1 [YNR012W]

522. 5-formethyltetrahydrofolate cyclo-ligase
   ATP [Golgi membrane] + 5-formyltetrahydrofolic acid → phosphate + ADP [Golgi membrane] + 5,10-methenyl-THF  (cytosol)
   Genes: FAU1 [YER183C]

523. 6PP-IP5 pyrophosphorylation to 5,6-PP2-IP4
   2 H+ + ATP [Golgi membrane] + 6-diphospho-1D-myo-inositol pentakisphosphate → H2O + ADP [Golgi membrane] + 5,6-bis(diphospho)-1D-myo-inositol tetrakisphosphate  (cytosol)
   Genes: KCS1 [YDR017C]

524. acetyl-CoA synthetase nuclear
   acetate + ATP [Golgi membrane] + CoA → acetyl-CoA + AMP + diphosphate  (nucleus)
   Genes: ACS2 [YLR153C]

525. homocitrate synthase
   acetyl-CoA + 2-oxoglutarate + H2O → CoA + H+ + homocitrate  (nucleus)
   Genes: LYS21 [YDL131W] or LYS20 [YDL182W]

526. acid phosphatase (secreted)
   FMN + H2O → phosphate + riboflavin  (compartment x)
   Genes: PHO5 [YBR093C] or PHO11 [YAR071W] or PHO3 [YBR092C] or PHO12 [YHR215W] Closed in the default model.

527. acyl carrier protein synthase
   H2O + CoA → 2 H+ + adenosine 3',5'-bismonophosphate + pantetheine 4'-phosphate  (mitochondrion)
   Genes: PPT2 [YPL148C]

528. panthetheine-phosphate adenylyltransferase
   H+ + ATP [Golgi membrane] + pantetheine 4'-phosphate → diphosphate + 3'-dephospho-CoA  (mitochondrion)

529. dephospho-CoA kinase
   ATP [Golgi membrane] + 3'-dephospho-CoA → H+ + CoA + ADP [Golgi membrane]  (mitochondrion)
   Genes: CAB5 [YDR196C]

530. acyl-CoA oxidase (hexacosanoyl-CoA)
   oxygen + Hexacosanoyl-CoA → hydrogen peroxide + trans-Hexacos-2-enoyl-CoA  (compartment p)
   Genes: POX1 [YGL205W]

531. 2-enoyl-CoA hydratase (3-hydroxyhexacosanoyl-CoA)
   trans-Hexacos-2-enoyl-CoA + H2O → (S)-3-hydroxyhexacosanoyl-CoA  (compartment p)
   Genes: FOX2 [YKR009C]

532. 3-hydroxyacyl-CoA dehydrogenase (3-oxohexacosanoyl-CoA)
   NAD + (S)-3-hydroxyhexacosanoyl-CoA → H+ + NADH + 3-oxohexacosanoyl-CoA  (compartment p)
   Genes: FOX2 [YKR009C]

533. acetyl-CoA C-acyltransferase (tetracosanoyl-CoA)
   CoA + 3-oxohexacosanoyl-CoA → acetyl-CoA + tetracosanoyl-CoA  (compartment p)
   Genes: POT1 [YIL160C]

534. carnitine O-acetyltransferase
   acetyl-CoA + (R)-carnitine → CoA + O-acetylcarnitine  (compartment p)
   Genes: CAT2 [YML042W]

535. citrate synthase, peroxisomal
   acetyl-CoA + oxaloacetate + H2O → H+ + CoA + citrate  (compartment p)
   Genes: CIT2 [YCR005C]

536. malate synthase
   acetyl-CoA + H2O + glyoxylate → H+ + CoA + (S)-malate  (compartment p)
   Genes: MLS1 [YNL117W]

537. malate dehydrogenase, peroxisomal
   NAD + (S)-malate ⇌ H+ + NADH + oxaloacetate  (compartment p)
   Genes: MDH3 [YDL078C]

538. aspartate transaminase
   2-oxoglutarate + L-aspartate ⇌ L-glutamate + oxaloacetate  (compartment p)
   Genes: AAT2 [YLR027C]

539. tyrosine transaminase
   L-glutamate + 3-(4-hydroxyphenyl)pyruvate → 2-oxoglutarate + L-tyrosine  (compartment p)
   Genes: AAT2 [YLR027C]

540. L-erythro-4-hydroxyglutamate:2-oxoglutarate aminotransferase
   2-oxoglutarate + erythro-4-hydroxy-L-glutamic acid → L-glutamate + 4-hydroxy-2-oxoglutarate  (compartment p)
   Genes: AAT2 [YLR027C]

541. acyl-CoA oxidase (tetracosanoyl-CoA)
   tetracosanoyl-CoA + oxygen → hydrogen peroxide + trans-tetracos-2-enoyl-CoA  (compartment p)
   Genes: POX1 [YGL205W]

542. 2-enoyl-CoA hydratase (3-hydroxytetracosanoyl-CoA)
   H2O + trans-tetracos-2-enoyl-CoA → (R)-3-hydroxytetracosanoyl-CoA  (compartment p)
   Genes: FOX2 [YKR009C]

543. 3-hydroxyacyl-CoA dehydrogenase (3-oxotetracosanoyl-CoA)
   NAD + (R)-3-hydroxytetracosanoyl-CoA → H+ + NADH + 3-oxotetracosanoyl-CoA  (compartment p)
   Genes: FOX2 [YKR009C]

544. acetyl-CoA C-acyltransferase (docosanoyl-CoA)
   CoA + 3-oxotetracosanoyl-CoA → acetyl-CoA + docosanoyl-CoA  (compartment p)
   Genes: POT1 [YIL160C]

545. acyl-CoA oxidase (docosanoyl-CoA)
   oxygen + docosanoyl-CoA → hydrogen peroxide + trans-docos-2-enoyl-CoA  (compartment p)
   Genes: POX1 [YGL205W]

546. 2-enoyl-CoA hydratase (3-hydroxydocosanoyl-CoA)
   H2O + trans-docos-2-enoyl-CoA → (R)-3-hydroxydocosanoyl-CoA  (compartment p)
   Genes: FOX2 [YKR009C]

547. 3-hydroxyacyl-CoA dehydrogenase (3-oxodocosanoyl-CoA)
   NAD + (R)-3-hydroxydocosanoyl-CoA → H+ + NADH + 3-oxodocosanoyl-CoA  (compartment p)
   Genes: FOX2 [YKR009C]

548. acetyl-CoA C-acyltransferase (icosanoyl-CoA)
   CoA + 3-oxodocosanoyl-CoA → acetyl-CoA + icosanoyl-CoA  (compartment p)
   Genes: POT1 [YIL160C]

549. acyl-CoA oxidase (icosanoyl-CoA)
   oxygen + icosanoyl-CoA → hydrogen peroxide + trans-icos-2-enoyl-CoA  (compartment p)
   Genes: POX1 [YGL205W]

550. 2-enoyl-CoA hydratase (3-hydroxyicosanoyl-CoA)
   H2O + trans-icos-2-enoyl-CoA → (R)-3-hydroxyicosanoyl-CoA  (compartment p)
   Genes: FOX2 [YKR009C]

551. 3-hydroxyacyl-CoA dehydrogenase (3-oxoicosanoyl-CoA)
   NAD + (R)-3-hydroxyicosanoyl-CoA → H+ + NADH + 3-oxoicosanoyl-CoA  (compartment p)
   Genes: FOX2 [YKR009C]

552. acetyl-CoA C-acyltransferase (stearoyl-CoA)
   CoA + 3-oxoicosanoyl-CoA → acetyl-CoA + stearoyl-CoA  (compartment p)
   Genes: POT1 [YIL160C]

553. acyl-CoA oxidase (octadecanoyl-CoA)
   oxygen + stearoyl-CoA → hydrogen peroxide + trans-octadec-2-enoyl-CoA  (compartment p)
   Genes: POX1 [YGL205W]

554. 2-enoyl-CoA hydratase (3-hydroxyoctadecanoyl-CoA)
   trans-octadec-2-enoyl-CoA + H2O → 3-hydroxyoctadecanoyl-CoA  (compartment p)
   Genes: FOX2 [YKR009C]

555. 3-hydroxyacyl-CoA dehydrogenase (3-oxooctadecanoyl-CoA)
   NAD + 3-hydroxyoctadecanoyl-CoA → H+ + NADH + 3-oxooctadecanoyl-CoA  (compartment p)
   Genes: FOX2 [YKR009C]

556. acetyl-CoA C-acyltransferase (palmitoyl-CoA)
   3-oxooctadecanoyl-CoA + CoA → acetyl-CoA + palmitoyl-CoA  (compartment p)
   Genes: POT1 [YIL160C]

557. acyl-CoA oxidase (hexadecanoyl-CoA)
   palmitoyl-CoA + oxygen → hydrogen peroxide + hexadec-2-enoyl-CoA  (compartment p)
   Genes: POX1 [YGL205W]

558. 2-enoyl-CoA hydratase (3-hydroxyhexadecanoyl-CoA)
   hexadec-2-enoyl-CoA + H2O → (S)-3-hydroxypalmitoyl-CoA  (compartment p)
   Genes: FOX2 [YKR009C]

559. 3-hydroxyacyl-CoA dehydrogenase (3-oxohexadecanoyl-CoA)
   NAD + (S)-3-hydroxypalmitoyl-CoA → H+ + NADH + 3-oxopalmitoyl-CoA  (compartment p)
   Genes: FOX2 [YKR009C]

560. acetyl-CoA C-acyltransferase (myristoyl-CoA)
   CoA + 3-oxopalmitoyl-CoA → acetyl-CoA + myristoyl-CoA  (compartment p)
   Genes: POT1 [YIL160C]

561. acyl-CoA oxidase (tetradecanoyl-CoA)
   myristoyl-CoA + oxygen → hydrogen peroxide + trans-tetradec-2-enoyl-CoA  (compartment p)
   Genes: POX1 [YGL205W]

562. 2-enoyl-CoA hydratase (3-hydroxytetradecanoyl-CoA)
   trans-tetradec-2-enoyl-CoA + H2O → (S)-3-hydroxytetradecanoyl-CoA  (compartment p)
   Genes: FOX2 [YKR009C]

563. 3-hydroxyacyl-CoA dehydrogenase (3-oxotetradecanoyl-CoA)
   (S)-3-hydroxytetradecanoyl-CoA + NAD → 3-oxotetradecanoyl-CoA + H+ + NADH  (compartment p)
   Genes: FOX2 [YKR009C]

564. acetyl-CoA C-acyltransferase (lauroyl-CoA)
   3-oxotetradecanoyl-CoA + CoA → acetyl-CoA + lauroyl-CoA  (compartment p)
   Genes: POT1 [YIL160C]

565. acyl-CoA oxidase (dodecanoyl-CoA)
   lauroyl-CoA + oxygen → hydrogen peroxide + (2E)-Dodecenoyl-CoA  (compartment p)
   Genes: POX1 [YGL205W]

566. 2-enoyl-CoA hydratase (3-hydroxydodecanoyl-CoA)
   (2E)-Dodecenoyl-CoA + H2O → (R)-3-hydroxylauroyl-CoA  (compartment p)
   Genes: FOX2 [YKR009C]

567. 3-hydroxyacyl-CoA dehydrogenase (3-oxododecanoyl-CoA)
   NAD + (R)-3-hydroxylauroyl-CoA → H+ + NADH + 3-oxolauroyl-CoA  (compartment p)
   Genes: FOX2 [YKR009C]

568. acetyl-CoA C-acyltransferase (decanoyl-CoA)
   CoA + 3-oxolauroyl-CoA → acetyl-CoA + decanoyl-CoA  (compartment p)
   Genes: POT1 [YIL160C]

569. acyl-CoA oxidase (decanoyl-CoA)
   decanoyl-CoA + oxygen → hydrogen peroxide + trans-dec-2-enoyl-CoA  (compartment p)
   Genes: POX1 [YGL205W]

570. 2-enoyl-CoA hydratase (3-hydroxydecanoyl-CoA)
   trans-dec-2-enoyl-CoA + H2O → (R)-3-hydroxydecanoyl-CoA  (compartment p)
   Genes: FOX2 [YKR009C]

571. 3-hydroxyacyl-CoA dehydrogenase (3-oxodecanoyl-CoA)
   NAD + (R)-3-hydroxydecanoyl-CoA → H+ + NADH + 3-oxodecanoyl-CoA  (compartment p)
   Genes: FOX2 [YKR009C]

572. acetyl-CoA C-acyltransferase (octanoyl-CoA)
   CoA + 3-oxodecanoyl-CoA → acetyl-CoA + octanoyl-CoA  (compartment p)
   Genes: POT1 [YIL160C]

573. fatty-acid--CoA ligase (octanoate)
   CoA + ATP [Golgi membrane] + octanoate ⇌ octanoyl-CoA + AMP + diphosphate  (compartment p)
   Genes: FAA2 [YER015W]

574. peroxisomal acyl-CoA thioesterase
   octanoyl-CoA + H2O → H+ + CoA + octanoate  (compartment p)
   Genes: TES1 [YJR019C]

575. acyl-CoA oxidase (octanoyl-CoA)
   octanoyl-CoA + oxygen → hydrogen peroxide + trans-oct-2-enoyl-CoA  (compartment p)
   Genes: POX1 [YGL205W]

576. 2-enoyl-CoA hydratase (3-hydroxyoctanoyl-CoA)
   H2O + trans-oct-2-enoyl-CoA → (R)-3-hydroxyoctanoyl-CoA  (compartment p)
   Genes: FOX2 [YKR009C]

577. 3-hydroxyacyl-CoA dehydrogenase (3-oxooctanoyl-CoA)
   NAD + (R)-3-hydroxyoctanoyl-CoA → H+ + NADH + 3-oxooctanoyl-CoA  (compartment p)
   Genes: FOX2 [YKR009C]

578. acetyl-CoA C-acyltransferase (hexanoyl-CoA)
   CoA + 3-oxooctanoyl-CoA → acetyl-CoA + hexanoyl-CoA  (compartment p)
   Genes: POT1 [YIL160C]

579. peroxisomal acyl-CoA thioesterase (6:0)
   H2O + hexanoyl-CoA → H+ + CoA + hexanoate  (compartment p)
   Genes: TES1 [YJR019C]

580. acyl-CoA oxidase (hexanoyl-CoA)
   oxygen + hexanoyl-CoA → hydrogen peroxide + trans-hex-2-enoyl-CoA  (compartment p)
   Genes: POX1 [YGL205W]

581. 2-enoyl-CoA hydratase (3-hydroxyhexanoyl-CoA)
   H2O + trans-hex-2-enoyl-CoA → 3-hydroxyhexanoyl-CoA  (compartment p)
   Genes: FOX2 [YKR009C]

582. 3-hydroxyacyl-CoA dehydrogenase (3-oxohexanoyl-CoA)
   NAD + 3-hydroxyhexanoyl-CoA → H+ + NADH + 3-oxohexanoyl-CoA  (compartment p)
   Genes: FOX2 [YKR009C]

583. acetyl-CoA C-acyltransferase (butanoyl-CoA)
   CoA + 3-oxohexanoyl-CoA → acetyl-CoA + butanoyl-CoA  (compartment p)
   Genes: POT1 [YIL160C]

584. peroxisomal acyl-CoA thioesterase (4:0)
   H2O + butanoyl-CoA → H+ + CoA + butyrate  (compartment p)
   Genes: TES1 [YJR019C]

585. acyl-CoA oxidase (butanoyl-CoA)
   oxygen + butanoyl-CoA → hydrogen peroxide + trans-but-2-enoyl-CoA  (compartment p)
   Genes: POX1 [YGL205W]

586. 2-enoyl-CoA hydratase (3-hydroxybutanoyl-CoA)
   H2O + trans-but-2-enoyl-CoA → (R)-3-hydroxybutanoyl-CoA  (compartment p)
   Genes: FOX2 [YKR009C]

587. 3-hydroxyacyl-CoA dehydrogenase (3-oxobutanoyl-CoA)
   NAD + (R)-3-hydroxybutanoyl-CoA → H+ + NADH + acetoacetyl-CoA  (compartment p)
   Genes: FOX2 [YKR009C]

588. acetyl-CoA C-acyltransferase (acetyl-CoA)
   CoA + acetoacetyl-CoA → 2 acetyl-CoA  (compartment p)
   Genes: POT1 [YIL160C]

589. fatty-acid--CoA ligase (decanoate)
   CoA + ATP [Golgi membrane] + decanoate ⇌ decanoyl-CoA + AMP + diphosphate  (compartment p)
   Genes: FAA2 [YER015W]

590. peroxisomal acyl-CoA thioesterase
   decanoyl-CoA + H2O → H+ + CoA + decanoate  (compartment p)
   Genes: TES1 [YJR019C]

591. fatty-acid--CoA ligase (dodecanoate)
   CoA + ATP [Golgi membrane] + laurate ⇌ lauroyl-CoA + AMP + diphosphate  (compartment p)
   Genes: FAA2 [YER015W]

592. peroxisomal acyl-CoA thioesterase
   lauroyl-CoA + H2O → H+ + CoA + laurate  (compartment p)
   Genes: TES1 [YJR019C]

593. fatty-acid--CoA ligase (tetradecanoate)
   CoA + ATP [Golgi membrane] + myristate ⇌ myristoyl-CoA + AMP + diphosphate  (compartment p)
   Genes: FAA2 [YER015W]

594. peroxisomal acyl-CoA thioesterase
   myristoyl-CoA + H2O → H+ + CoA + myristate  (compartment p)
   Genes: TES1 [YJR019C]

595. fatty-acid--CoA ligase (hexadecanoate)
   CoA + ATP [Golgi membrane] + palmitate ⇌ palmitoyl-CoA + AMP + diphosphate  (compartment p)
   Genes: FAA2 [YER015W]

596. peroxisomal acyl-CoA thioesterase
   palmitoyl-CoA + H2O → H+ + CoA + palmitate  (compartment p)
   Genes: TES1 [YJR019C]

597. peroxisomal acyl-CoA thioesterase
   stearoyl-CoA + H2O → H+ + CoA + stearate  (compartment p)
   Genes: TES1 [YJR019C]

598. fatty-acid--CoA ligase (octadecanoate), peroxisome
   CoA + ATP [Golgi membrane] + stearate ⇌ stearoyl-CoA + AMP + diphosphate  (compartment p)
   Genes: FAA2 [YER015W]

599. adenosine monophosphate deaminase
   H+ + H2O + AMP → ammonium + IMP  (cytosol)
   Genes: AMD1 [YML035C]

600. adenylate cyclase
   ATP [Golgi membrane] → 3',5'-cyclic AMP + diphosphate  (cytosol)
   Genes: CYR1 [YJL005W]

601. 3',5'-cyclic-nucleotide phosphodiesterase
   H2O + 3',5'-cyclic AMP → H+ + AMP  (cytosol)
   Genes: PDE1 [YGL248W] or PDE2 [YOR360C]

602. adenylate kinase
   AMP + ATP [Golgi membrane] → 2 ADP [Golgi membrane]  (cytosol)
   Genes: ADK1 [YDR226W]

603. adenylate kinase
   ATP [Golgi membrane] + AMP → 2 ADP [Golgi membrane]  (mitochondrion)
   Genes: ADK2 [YER170W]

604. adenylate kinase (GTP)
   AMP + GTP ⇌ ADP [Golgi membrane] + GDP  (mitochondrion)
   Genes: ADK2 [YER170W]

605. ADP-ribose 2,3-cyclic phosphodiesterase
   H+ + H2O + 2',3'-cyclic AMP → adenosine 2'-phosphate  (cytosol)
   Genes: CPD1 [YGR247W]

606. mitochondrial alcohol dehydrogenase
   H+ + NADH + acetaldehyde → NAD + ethanol  (mitochondrion)
   Genes: ADH4 [YGL256W] or ADH3 [YMR083W]

607. aldehyde dehydrogenase (2-methylbutanol, NAD)
   H+ + NADH + 2-methylbutanal → NAD + 2-methyl-1-butanol  (mitochondrion)
   Genes: ADH4 [YGL256W] or ADH3 [YMR083W]

608. aldehyde dehydrogenase (2-phenylethanol, NAD)
   H+ + NADH + phenylacetaldehyde → NAD + 2-phenylethanol  (mitochondrion)
   Genes: ADH4 [YGL256W] or ADH3 [YMR083W]

609. aldehyde dehydrogenase (acetylaldehyde, NAD)
   H2O + NAD + acetaldehyde → 2 H+ + NADH + acetate  (mitochondrion)
   Genes: ALD4 [YOR374W]

610. aldehyde dehydrogenase (indole-3-acetaldehyde, NAD)
   H2O + NAD + indol-3-ylacetaldehyde → 2 H+ + NADH + indole-3-acetate  (mitochondrion)
   Genes: ALD4 [YOR374W]

611. aldehyde dehydrogenase (isoamyl alcohol, NAD)
   H+ + NADH + 3-methylbutanal → NAD + isoamylol  (mitochondrion)
   Genes: ADH4 [YGL256W] or ADH3 [YMR083W]

612. aldehyde dehydrogenase (isobutyl alcohol, NAD)
   H+ + NADH + 2-methylpropanal → NAD + isobutanol  (mitochondrion)
   Genes: ADH4 [YGL256W] or ADH3 [YMR083W]

613. aldehyde dehydrogenase (tryptophol, NAD)
   H+ + NADH + indol-3-ylacetaldehyde → NAD + tryptophol  (mitochondrion)
   Genes: ADH4 [YGL256W] or ADH3 [YMR083W]

614. allantoinase, reaction
   H2O + allantoin ⇌ H+ + allantoate  (cytosol)
   Genes: DAL1 [YIR027C]

615. alpha 1,2-mannosyltransferase
   beta-D-mannosyldiacetylchitobiosyldiphosphodolichol [Golgi] + GDP-alpha-D-mannose [Golgi] → alpha-D-mannosyl-beta-D-mannosyldiacetylchitobiosyldiphosphodolichol [Golgi] + GDP + H+  (Golgi apparatus)
   Genes: KTR3 [YBR205W] or KTR4 [YBR199W] or KRE2 [YDR483W] or YUR1 [YJL139C] or KTR2 [YKR061W] or KTR5 [YNL029C] or KTR1 [YOR099W] or KTR6 [YPL053C]

616. alpha,alpha-trehalase
   H2O + trehalose → 2 D-glucose  (vacuole)
   Genes: ATH1 [YPR026W]

617. alpha-glucosidase
   H2O + maltose → 2 D-glucose  (cytosol)
   Genes: IMA5 [YJL216C] or IMA3 [YIL172C] or MAL32 [YBR299W] or MAL12 [YGR292W] or IMA1 [YGR287C] or IMA4 [YJL221C]

618. hexokinase (D-glucose:ATP)
   ATP [Golgi membrane] + D-glucose → H+ + ADP [Golgi membrane] + D-glucose 6-phosphate  (cytosol)
   Genes: HXK2 [YGL253W] or HXK1 [YFR053C] or GLK1 [YCL040W]

619. alpha,alpha-trehalose-phosphate synthase (UDP-forming)
   UDP-D-glucose + D-glucose 6-phosphate → H+ + UDP + alpha,alpha-trehalose 6-phosphate  (cytosol)
   Genes: (TPS1 [YBR126C] and TPS2 [YDR074W] and TPS3 [YMR261C] and TSL1 [YML100W]) or TPS1 [YBR126C]

620. trehalose-phosphatase
   H2O + alpha,alpha-trehalose 6-phosphate → phosphate + trehalose  (cytosol)
   Genes: (TPS1 [YBR126C] and TPS2 [YDR074W] and TPS3 [YMR261C] and TSL1 [YML100W]) or TPS1 [YBR126C]

621. alpha,alpha-trehalase
   H2O + trehalose → 2 D-glucose  (cytosol)
   Genes: NTH1 [YDR001C]

622. myo-inositol-1-phosphate synthase
   D-glucose 6-phosphate → 1D-myo-inositol 1-phosphate  (cytosol)
   Genes: INO1 [YJL153C]

623. myo-inositol 1-phosphatase
   H2O + 1D-myo-inositol 1-phosphate → phosphate + myo-inositol  (cytosol)
   Genes: INM1 [YHR046C] or INM2 [YDR287W]

624. phosphoglucomutase
   D-glucose 6-phosphate ⇌ D-glucose 1-phosphate  (cytosol)
   Genes: (PGM2 [YMR105C] or PGM1 [YKL127W]) and (PGM2 [YMR105C] or PGM1 [YKL127W] or PRM15 [YMR278W])

625. UDPglucose--hexose-1-phosphate uridylyltransferase
   UDP-D-glucose + alpha-D-galactose 1-phosphate ⇌ UDP-D-galactose [Golgi] + D-glucose 1-phosphate  (cytosol)
   Genes: GAL7 [YBR018C]

626. UDPglucose 4-epimerase
   UDP-D-glucose ⇌ UDP-D-galactose [Golgi]  (cytosol)
   Genes: GAL10 [YBR019C]

627. UTP-glucose-1-phosphate uridylyltransferase
   H+ + UTP + D-glucose 1-phosphate ⇌ UDP-D-glucose + diphosphate  (cytosol)
   Genes: UGP1 [YKL035W]

628. glycogen (starch) synthase
   UDP-D-glucose + H2O → H+ + UDP + glycogen  (cytosol)
   Genes: (GLG1 [YKR058W] and GSY1 [YFR015C]) or (GLG2 [YJL137C] and GSY1 [YFR015C]) or (GSY2 [YLR258W] and GLG1 [YKR058W]) or (GSY2 [YLR258W] and GLG2 [YJL137C])

629. glucan 1,4-alpha-glucosidase
   H2O + glycogen → D-glucose  (cytosol)
   Genes: GDB1 [YPR184W]

630. glycogen phosphorylase
   phosphate + glycogen → D-glucose 1-phosphate  (cytosol)
   Genes: GPH1 [YPR160W]

631. UDP-glucose:ergosterol glucosyltransferase
   UDP-D-glucose + ergosterol → H+ + UDP + ergosterol 3-beta-D-glucoside  (cytosol)
   Genes: ATG26 [YLR189C]

632. amidase
   H2O + 4-guanidinobutanamide → ammonium + 4-guanidinobutanoic acid  (cytosol)
   Genes: HER2 [YMR293C]

633. Aminobutyraldehyde dehydrogenase
   H2O + NAD + 4-aminobutanal → 2 H+ + NADH + gamma-aminobutyrate  (mitochondrion)
   Genes: ALD4 [YOR374W]

634. arabinose reductase
   H+ + NADPH + L-arabinose → NADP(+) + L-arabinitol  (cytosol)
   Genes: GRE3 [YHR104W]

635. arginyl-tRNA synthetase
   ATP [Golgi membrane] + L-arginine + tRNA(Arg), mitchondrial → AMP + diphosphate + Arg-tRNA(Arg)  (mitochondrion)
   Genes: MSR1 [YHR091C]

636. asparaginyl-tRNA synthetase, miotchondrial
   ATP [Golgi membrane] + L-asparagine + tRNA(Asn), mitchondrial → AMP + diphosphate + Asn-tRNA(Asn)  (mitochondrion)
   Genes: SLM5 [YCR024C]

637. Aspartyl-tRNA synthetase
   ATP [Golgi membrane] + L-aspartate + tRNA(Asp), mitchondrial → AMP + diphosphate + Asp-tRNA(Asp)  (mitochondrion)
   Genes: MSD1 [YPL104W]

638. ATP adenylyltransferase
   H+ + ATP [Golgi membrane] + ADP [Golgi membrane] → phosphate + P(1),P(4)-bis(5'-adenosyl) tetraphosphate  (cytosol)
   Genes: APA2 [YDR530C]

639. Ap4A hydrolase
   H2O + P(1),P(4)-bis(5'-adenosyl) tetraphosphate ⇌ 2 H+ + 2 ADP [Golgi membrane]  (cytosol)
   Genes: HNT2 [YDR305C]

640. ATP adenylyltransferase
   H+ + ADP [Golgi membrane] + GTP → phosphate + P1-(5'-adenosyl),P4-(5'-guanosyl) tetraphosphate  (cytosol)
   Genes: APA1 [YCL050C]

641. ATP adenylyltransferase
   H+ + GTP + GDP → phosphate + P(1),P(4)-bis(5'-guanosyl) tetraphosphate  (cytosol)
   Genes: APA1 [YCL050C]

642. C-s24 sterol reductase
   H+ + NADPH + ergosta-5,7,22,24(28)-tetraen-3beta-ol → NADP(+) + ergosterol  (extracellular space)
   Genes: ERG4 [YGL012W]

643. carnitine O-acetyltransferase
   CoA + O-acetylcarnitine → acetyl-CoA + (R)-carnitine  (mitochondrion)
   Genes: CAT2 [YML042W]

644. catalase
   2 hydrogen peroxide → 2 H2O + oxygen  (cytosol)
   Genes: CTT1 [YGR088W]

645. catalase
   2 hydrogen peroxide → oxygen + 2 H2O  (compartment p)
   Genes: CTA1 [YDR256C]

646. cis-prenyltransferase step 01
   farnesyl diphosphate + isopentenyl diphosphate → diphosphate + geranylgeranyl diphosphate  (compartment l)
   Genes: RER2 [YBR002C] or SRT1 [YMR101C]

647. cis-prenyltransferase step 02
   isopentenyl diphosphate + geranylgeranyl diphosphate → diphosphate + pentaprenyl diphosphate  (compartment l)
   Genes: RER2 [YBR002C] or SRT1 [YMR101C]

648. cis-prenyltransferase step 03
   isopentenyl diphosphate + pentaprenyl diphosphate → diphosphate + hexaprenyl diphosphate  (compartment l)
   Genes: RER2 [YBR002C] or SRT1 [YMR101C]

649. cis-prenyltransferase step 04
   isopentenyl diphosphate + hexaprenyl diphosphate → diphosphate + heptaprenyl diphosphate  (compartment l)
   Genes: RER2 [YBR002C] or SRT1 [YMR101C]

650. cis-prenyltransferase step 05
   isopentenyl diphosphate + heptaprenyl diphosphate → diphosphate + octaprenyl diphosphate  (compartment l)
   Genes: RER2 [YBR002C] or SRT1 [YMR101C]

651. cis-prenyltransferase step 06
   isopentenyl diphosphate + octaprenyl diphosphate → diphosphate + nonaprenyl diphosphate  (compartment l)
   Genes: RER2 [YBR002C] or SRT1 [YMR101C]

652. cis-prenyltransferase step 07
   isopentenyl diphosphate + nonaprenyl diphosphate → diphosphate + decaprenyl diphosphate  (compartment l)
   Genes: RER2 [YBR002C] or SRT1 [YMR101C]

653. cis-prenyltransferase step 08
   isopentenyl diphosphate + decaprenyl diphosphate → diphosphate + undecaprenyl diphosphate  (compartment l)
   Genes: RER2 [YBR002C] or SRT1 [YMR101C]

654. cis-prenyltransferase step 09
   isopentenyl diphosphate + undecaprenyl diphosphate → diphosphate + dodecaprenyl diphosphate  (compartment l)
   Genes: RER2 [YBR002C] or SRT1 [YMR101C]

655. cis-prenyltransferase step 10
   isopentenyl diphosphate + dodecaprenyl diphosphate → diphosphate + tridecaprenyl diphosphate  (compartment l)
   Genes: RER2 [YBR002C] or SRT1 [YMR101C]

656. cis-prenyltransferase step 11
   isopentenyl diphosphate + tridecaprenyl diphosphate → diphosphate + tetradecaprenyl diphosphate  (compartment l)
   Genes: RER2 [YBR002C] or SRT1 [YMR101C]

657. cis-prenyltransferase step 12
   isopentenyl diphosphate + tetradecaprenyl diphosphate → diphosphate + pentadecaprenyl diphosphate  (compartment l)
   Genes: RER2 [YBR002C] or SRT1 [YMR101C]

658. cis-prenyltransferase step 13
   isopentenyl diphosphate + pentadecaprenyl diphosphate → diphosphate + hexadecaprenyl diphosphate  (compartment l)
   Genes: RER2 [YBR002C] or SRT1 [YMR101C]

659. cis-prenyltransferase step 14
   isopentenyl diphosphate + hexadecaprenyl diphosphate ⇌ diphosphate + heptadecaprenyl diphosphate  (compartment l)
   Genes: RER2 [YBR002C] or SRT1 [YMR101C]

660. cis-prenyltransferase step 15
   isopentenyl diphosphate + heptadecaprenyl diphosphate ⇌ diphosphate + octadecaprenyl diphosphate  (compartment l)
   Genes: RER2 [YBR002C] or SRT1 [YMR101C]

661. cis-prenyltransferase step 16
   isopentenyl diphosphate + octadecaprenyl diphosphate → diphosphate + nonadecaprenyl diphosphate  (compartment l)
   Genes: RER2 [YBR002C] or SRT1 [YMR101C]

662. cis-prenyltransferase step 17
   isopentenyl diphosphate + nonadecaprenyl diphosphate → diphosphate + icosaprenyl diphosphate  (compartment l)
   Genes: RER2 [YBR002C] or SRT1 [YMR101C]

663. cis-prenyltransferase step 18
   isopentenyl diphosphate + icosaprenyl diphosphate → diphosphate + henicosaprenyl diphosphate  (compartment l)
   Genes: RER2 [YBR002C] or SRT1 [YMR101C]

664. cis-prenyltransferase step 19
   isopentenyl diphosphate + henicosaprenyl diphosphate → diphosphate + docosaprenyl diphosphate  (compartment l)
   Genes: RER2 [YBR002C] or SRT1 [YMR101C]

665. isa dolichol
   docosaprenyl diphosphate → dolichol  (compartment l)

666. isa dolichol
   henicosaprenyl diphosphate → 0.95455 dolichol  (compartment l)

667. isa dolichol
   icosaprenyl diphosphate → 0.90909 dolichol  (compartment l)

668. isa dolichol
   nonadecaprenyl diphosphate → 0.86364 dolichol  (compartment l)

669. isa dolichol
   octadecaprenyl diphosphate → 0.81818 dolichol  (compartment l)

670. isa dolichol
   heptadecaprenyl diphosphate → 0.77273 dolichol  (compartment l)

671. isa dolichol
   hexadecaprenyl diphosphate → 0.72727 dolichol  (compartment l)

672. isa dolichol
   pentadecaprenyl diphosphate → 0.68182 dolichol  (compartment l)

673. isa dolichol
   tetradecaprenyl diphosphate → 0.63636 dolichol  (compartment l)

674. D-arabinose 1-dehydrogenase (NAD)
   NAD + D-arabinose → H+ + NADH + D-arabinono-1,4-lactone  (cytosol)
   Genes: ARA2 [YMR041C]

675. D-sorbitol dehydrogenase (D-fructose producing)
   NAD + D-glucitol → H+ + NADH + D-fructose  (cytosol)
   Genes: SOR1 [YJR159W]

676. hexokinase (D-fructose:ATP)
   ATP [Golgi membrane] + D-fructose → H+ + ADP [Golgi membrane] + D-fructose 6-phosphate  (cytosol)
   Genes: HXK2 [YGL253W] or HXK1 [YFR053C]

677. deoxyribokinase
   ATP [Golgi membrane] + 2-deoxy-D-ribose → H+ + ADP [Golgi membrane] + 2-deoxy-D-ribose 5-phosphate  (cytosol)
   Genes: RBK1 [YCR036W]

678. dihydrofolate reductase
   H+ + NADPH + dihydrofolic acid → THF + NADP(+)  (mitochondrion)
   Genes: DFR1 [YOR236W]

679. dihydroneopterin aldolase
   7,8-dihydroneopterin → 2-amino-6-(hydroxymethyl)-7,8-dihydropteridin-4-ol + glycolaldehyde  (mitochondrion)
   Genes: FOL1 [YNL256W]

680. dihydropteroate synthase
   2-amino-6-(hydroxymethyl)-7,8-dihydropteridin-4-ol + 4-aminobenzoate → H2O + 7,8-dihydropteroate  (mitochondrion)
   Genes: FOL1 [YNL256W]

681. dolichyl-phosphate-mannose--protein mannosyltransferase
   dolichyl D-mannosyl phosphate → H+ + dolichyl phosphate + mannan  (extracellular space)
   Genes: PMT3 [YOR321W] or (PMT2 [YAL023C] and PMT1 [YDL095W]) or PMT4 [YJR143C] or PMT5 [YDL093W]

682. GPI-anchor assembly, step 5
   6-(alpha-D-glucosaminyl)-O-acyl-1-phosphatidyl-1D-myo-inositol + dolichyl D-mannosyl phosphate ⇌ dolichyl phosphate + 6-O-[alpha-D-mannosyl-(1->4)-alpha-D-glucosaminyl]-O-acyl-1-phosphatidyl-1D-myo-inositol  (extracellular space)
   Genes: GPI14 [YJR013W] and PBN1 [YCL052C]

683. GPI-anchor assembly, step 7
   dolichyl D-mannosyl phosphate + 6-O-{2-O-[(2-aminoethyl)phosphoryl]-alpha-D-mannosyl-(1->4)-alpha-D-glucosaminyl}-O-acyl-1-phosphatidyl-1D-myo-inositol ⇌ dolichyl phosphate + 6-O-{alpha-D-mannosyl-(1->6)-2-O-[(2-aminoethyl)phosphoryl]-alpha-D-mannosyl-(1->4)-alpha-D-glucosaminyl}-O-acyl-1-phosphatidyl-1D-myo-inositol  (extracellular space)
   Genes: GPI18 [YBR004C]

684. GPI-anchor assembly, step 8
   dolichyl D-mannosyl phosphate + 6-O-{alpha-D-mannosyl-(1->6)-2-O-[(2-aminoethyl)phosphoryl]-alpha-D-mannosyl-(1->4)-alpha-D-glucosaminyl}-O-acyl-1-phosphatidyl-1D-myo-inositol ⇌ 6-O-{alpha-D-mannosyl-(1->2)-alpha-D-mannosyl-(1->6)-2-O-[(2-aminoethyl)phosphoryl]-alpha-D-mannosyl-(1->4)-alpha-D-glucosaminyl}-O-acyl-1-phosphatidyl-1D-myo-inositol  (extracellular space)
   Genes: GPI10 [YGL142C]

685. GPI-anchor assembly, step 9
   phosphatidylethanolamine + 6-O-{alpha-D-mannosyl-(1->2)-alpha-D-mannosyl-(1->6)-2-O-[(2-aminoethyl)phosphoryl]-alpha-D-mannosyl-(1->4)-alpha-D-glucosaminyl}-O-acyl-1-phosphatidyl-1D-myo-inositol ⇌ 6-[6-(2-aminoethylphosphoryl)-alpha-mannosyl-(1->6)-2-(2-aminoethylphosphoryl)-alpha-mannosyl-(1->6)-alpha-2-(2-aminoethylphosphoryl)mannosyl-(1->4)-alpha-glucosaminyl]-O-acyl-1-phosphatidyl-1D-myo-inositol + diglyceride  (extracellular space)
   Genes: GPI11 [YDR302W] or GPI13 [YLL031C]

686. GPI-anchor assembly, step 6
   6-O-[alpha-D-mannosyl-(1->4)-alpha-D-glucosaminyl]-O-acyl-1-phosphatidyl-1D-myo-inositol + phosphatidylethanolamine ⇌ 6-O-{2-O-[(2-aminoethyl)phosphoryl]-alpha-D-mannosyl-(1->4)-alpha-D-glucosaminyl}-O-acyl-1-phosphatidyl-1D-myo-inositol  (extracellular space)
   Genes: MCD4 [YKL165C]

687. endopolygalacturonase
   H2O + pectin → D-galacturonate  (compartment x)
   Genes: PGU1 [YJR153W]

688. ethanolamine kinase
   ATP [Golgi membrane] + ethanolamine → H+ + ADP [Golgi membrane] + O-phosphoethanolamine  (cytosol)
   Genes: EKI1 [YDR147W] or CKI1 [YLR133W]